One subsystem of Path2Models BMID000000142597, a genome-scale metabolic model of Escherichia coli O104:H4 (strain 2009EL-2071): 106 reactions and 89 genes.
The model assigns no subsystems; reactions are grouped by the KEGG pathway of their KEGG reaction, so a group may be only a fragment of its pathway. Arrows are two-way because the pipeline did not curate directions.

1. ATP:pyruvate 2-O-phosphotransferase, EC 2.7.1.40
   pyruvate + ATP ⇌ H(+) + ADP + phosphoenolpyruvate  (intracellular)
   Genes: O3O_13780 or O3O_14965 or O3O_18825 or O3O_13915
   KEGG R00200

2. GTP:pyruvate 2-O-phosphotransferase, EC 2.7.1.40
   H(+) + pyruvate + GTP ⇌ H(+) + GDP(2-) + phosphoenolpyruvate  (intracellular)
   Genes: O3O_13780 or O3O_14965 or O3O_18825
   KEGG R00430

3. 2'-Deoxyguanosine 5'-diphosphate:oxidized-thioredoxin 2'-oxidoreductase, EC 1.17.4.1
   thioredoxin + GDP(2-) ⇌ thioredoxin disulfide + H2O + dGDP  (intracellular)
   Genes: O3O_17325 or O3O_17330 or O3O_19470 or O3O_19475
   KEGG R02019

4. ATP:dGMP phosphotransferase, EC 2.7.4.12, 2.7.4.8
   dGDP + ADP ⇌ ATP + dGMP(2-)  (intracellular)
   Genes: O3O_25070
   KEGG R02090

5. 2'-Deoxyguanosine 5'-monophosphate phosphohydrolase, EC 3.1.3.2, 3.1.3.31, 3.1.3.5, 3.1.3.6, 3.6.1.11
   H2O + dGMP(2-) ⇌ 2'-deoxyguanosine + phosphate  (intracellular)
   Genes: O3O_03700 or O3O_06205 or O3O_17590 or O3O_19840
   KEGG R01968

6. Deoxyguanosine:orthophosphate ribosyltransferase, EC 2.4.2.1, 2.4.2.4
   guanine + 2-deoxy-alpha-D-ribose 1-phosphate(2-) ⇌ 2'-deoxyguanosine + phosphate  (intracellular)
   Genes: O3O_03755
   KEGG R01969

7. dGTP triphosphohydrolase, EC 3.1.5.1
   H2O + dGTP(3-) ⇌ H(+) + triphosphate(4-) + 2'-deoxyguanosine  (intracellular)
   Genes: O3O_04620
   KEGG R01856

8. ATP:deoxyguanosine 5'-phosphotransferase, EC 2.7.1.113, 2.7.1.74
   H(+) + dGMP(2-) + ADP ⇌ ATP + 2'-deoxyguanosine  (intracellular)
   Genes: O3O_03700 or O3O_06205 or O3O_17590 or O3O_19840
   KEGG R01967

9. 2'-Deoxyguanosine 5'-triphosphate diphosphohydrolase, EC 3.5.4.25, 3.6.1.-, 3.6.1.19, 3.6.1.23, 3.6.1.55, 3.6.1.56
   H2O + dGTP(3-) ⇌ H(+) + diphosphate(3-) + dGMP(2-)  (intracellular)
   Genes: O3O_20970
   KEGG R01855

10. 5-phosphoribosylamine:diphosphate phospho-alpha-D-ribosyltransferase (glutamate-amidating), EC 2.4.2.14
   H2O + L-glutamine zwitterion + 5-phosphoribosyl diphosphate ⇌ diphosphate(3-) + 5-phosphonato-D-ribosylaminium(1-) + L-glutamate  (intracellular)
   Genes: O3O_17700
   KEGG R01072

11. Xanthosine-5'-phosphate:L-glutamine amido-ligase (AMP-forming), EC 6.3.4.1, 6.3.5.2
   H2O + 5'-xanthylate(2-) + ATP + L-glutamine zwitterion ⇌ 2 H(+) + diphosphate(3-) + GMP(3-) + AMP + L-glutamate  (intracellular)
   Genes: O3O_18770
   KEGG R01231

12. 5'-Phosphoribosylformylglycinamide:L-glutamine amido-ligase (ADP-forming), EC 6.3.5.3
   H2O + ATP + L-glutamine zwitterion + N(2)-formyl-N(1)-(5-phospho-D-ribosyl)glycinamide(2-) ⇌ H(+) + 2-(Formamido)-N1-(5-prime-phosphoribosyl)acetamidine + ADP + L-glutamate + phosphate  (intracellular)
   Genes: O3O_19020
   KEGG R04463

13. 2-(Formamido)-N1-(5-phosphoribosyl)acetamidine cyclo-ligase (ADP-forming), EC 6.3.3.1
   H(+) + ATP + 2-(Formamido)-N1-(5-prime-phosphoribosyl)acetamidine ⇌ H(+) + 5-amino-1-(5-phosphonato-D-ribosyl)imidazol-3-ium + ADP + phosphate  (intracellular)
   Genes: O3O_18725
   KEGG R04208

14. 5-amino-1-(5-phospho-D-ribosyl)imidazole:carbon-dioxide ligase (ADP-forming), EC 6.3.4.18
   2 H(+) + 5-carboxylatoamino-1-(5-O-phosphonato-D-ribosyl)imidazole(3-) + ADP + phosphate ⇌ ATP + 5-amino-1-(5-phosphonato-D-ribosyl)imidazol-3-ium + bicarbonate  (intracellular)
   Genes: O3O_06405
   KEGG R07404

15. inosine-5'-phosphate:NADP+ oxidoreductase (aminating), EC 1.6.6.8, 1.7.1.7
   2 H(+) + GMP(3-) + NADPH ⇌ IMP(2-) + NH4(+) + NADP(+)  (intracellular)
   Genes: O3O_04345
   KEGG R01134

16. IMP:L-aspartate ligase (GDP-forming), EC 6.3.4.4
   H(+) + IMP(2-) + L-aspartate(1-) + GTP ⇌ 2 H(+) + GDP(2-) + N(6)-(1,2-dicarboxylatoethyl)-AMP(4-) + phosphate  (intracellular)
   Genes: O3O_02625
   KEGG R01135

17. N6-(1,2-dicarboxyethyl)AMP AMP-lyase (fumarate-forming), EC 4.3.2.2
   AMP + fumarate(2-) ⇌ N(6)-(1,2-dicarboxylatoethyl)-AMP(4-)  (intracellular)
   Genes: O3O_10715
   KEGG R01083

18. ATP:GMP phosphotransferase, EC 2.7.4.8
   H(+) + GMP(3-) + ATP ⇌ GDP(2-) + ADP  (intracellular)
   Genes: O3O_25070
   KEGG R00332

19. polyribonucleotide:phosphate guanylyltransferase, EC 2.7.7.8
   A 3'-phosphopolynucleotide + phosphate ⇌ GDP(2-) + A 3'-phosphopolynucleotide  (intracellular)
   Genes: O3O_22535
   KEGG R00439

20. polyribonucleotide:phosphate adenylyltransferase, EC 2.7.7.8
   A 3'-phosphopolynucleotide + phosphate ⇌ A 3'-phosphopolynucleotide + ADP  (intracellular)
   Genes: O3O_22535
   KEGG R00437

21. ATP:polynucleotide adenylyltransferase, EC 2.7.7.19, 2.7.7.48, 2.7.7.6
   ATP + A 3'-phosphopolynucleotide ⇌ diphosphate(3-) + A 3'-phosphopolynucleotide  (intracellular)
   Genes: O3O_01420 or O3O_01425 or O3O_23125 or O3O_25075
   KEGG R00435

22. GTP:RNA guanylyltransferase (DNA-directed), EC 2.7.7.48, 2.7.7.6
   A 3'-phosphopolynucleotide + GTP ⇌ diphosphate(3-) + A 3'-phosphopolynucleotide  (intracellular)
   Genes: O3O_01420 or O3O_01425 or O3O_23125 or O3O_25075
   KEGG R00441

23. ATP diphosphate-lyase (cyclizing; 3',5'-cyclic-AMP-forming), EC 4.6.1.1
   ATP ⇌ diphosphate(3-) + 3',5'-cyclic AMP(1-)  (intracellular)
   Genes: O3O_00490
   KEGG R00089

24. Deoxyadenosine 5'-triphosphate:DNA deoxynucleotidyltransferase (DNA-directed), EC 2.7.7.7
   diphosphate(3-) + DNA ⇌ dATP + DNA  (intracellular)
   Genes: O3O_00765 or O3O_03050 or O3O_03690 or O3O_04730 or O3O_04870 or O3O_06155 or O3O_06905 or O3O_10235 or O3O_14895 or O3O_25610
   KEGG R00375

25. 2'-Deoxyadenosine 5'-triphosphate:oxydized-thioredoxin 2'-oxidoreductase, EC 1.17.4.2
   thioredoxin + ATP ⇌ thioredoxin disulfide + H2O + dATP  (intracellular)
   Genes: O3O_02935
   KEGG R02014

26. ATP:dADP phosphotransferase, EC 2.7.4.6
   ATP + dADP ⇌ dATP + ADP  (intracellular)
   Genes: O3O_18825 or O3O_13780 or O3O_14965
   KEGG R01137

27. dATP:pyruvate 2-O-phosphotransferase, EC 2.7.1.40
   pyruvate + dATP ⇌ H(+) + dADP + phosphoenolpyruvate  (intracellular)
   Genes: O3O_13780 or O3O_14965 or O3O_18825
   KEGG R01138

28. 2'-Deoxyadenosine 5'-diphosphate:oxidized-thioredoxin 2'-oxidoreductase, EC 1.17.4.1
   thioredoxin + ADP ⇌ thioredoxin disulfide + H2O + dADP  (intracellular)
   Genes: O3O_17325 or O3O_17330 or O3O_19470 or O3O_19475
   KEGG R02017

29. ATP:dAMP phosphotransferase, EC 2.7.4.11, 2.7.4.3
   dADP + ADP ⇌ ATP + dAMP  (intracellular)
   Genes: O3O_06175
   KEGG R01547

30. 2'-Deoxyadenosine 5'-monophosphate phosphohydrolase, EC 3.1.3.5
   H2O + dAMP ⇌ 2'-deoxyadenosine + phosphate  (intracellular)
   Genes: O3O_03700 or O3O_06205 or O3O_17590 or O3O_19840
   KEGG R02088

31. Deoxyadenosine aminohydrolase, EC 3.5.4.17, 3.5.4.4
   H(+) + H2O + 2'-deoxyadenosine ⇌ NH4(+) + 2'-deoxyinosine  (intracellular)
   Genes: O3O_13515
   KEGG R02556

32. Deoxyinosine:orthophosphate ribosyltransferase, EC 2.4.2.1, 2.4.2.4
   hypoxanthine + 2-deoxy-alpha-D-ribose 1-phosphate(2-) ⇌ phosphate + 2'-deoxyinosine  (intracellular)
   Genes: O3O_03755
   KEGG R02748

33. Ureidoglycine aminohydrolase, EC 3.5.3.-, 3.5.3.9
   H2O + (S)-2-ureidoglycine ⇌ NH4(+) + (-)-ureidoglycolate  (intracellular)
   Genes: O3O_06370
   KEGG R05554

34. allantoate amidinohydrolase (decarboxylating), EC 3.5.3.9
   2 H(+) + H2O + allantoate ⇌ CO(2) + NH4(+) + (S)-2-ureidoglycine  (intracellular)
   Genes: O3O_06375
   KEGG R02423

35. (S)-ureidoglycolate amidohydrolase (decarboxylating), EC 3.5.3.19
   2 H(+) + H2O + (-)-ureidoglycolate ⇌ CO(2) + 2 NH4(+) + glyoxylate  (intracellular)
   Genes: O3O_06325
   KEGG R00469

36. ATP:carbamate phosphotransferase, EC 2.7.2.2
   2 H(+) + carbamoyl phosphate(2-) + ADP ⇌ CO(2) + NH4(+) + ATP  (intracellular)
   Genes: O3O_05415 or O3O_06400 or O3O_20550
   KEGG R00150

37. Adenosine aminohydrolase, EC 3.5.4.4
   H(+) + H2O + adenosine ⇌ NH4(+) + inosine  (intracellular)
   Genes: O3O_13515
   KEGG R01560

38. ATP:inosine 5'-phosphotransferase, EC 2.7.1.73
   H(+) + IMP(2-) + ADP ⇌ ATP + inosine  (intracellular)
   Genes: O3O_06190
   KEGG R01131

39. Inosine 5'-monophosphate phosphohydrolase, EC 3.1.3.1, 3.1.3.31, 3.1.3.5
   inosine + phosphate ⇌ IMP(2-) + H2O  (intracellular)
   Genes: O3O_03700 or O3O_06205 or O3O_17590 or O3O_19840
   KEGG R01126

40. IMP:NAD+ oxidoreductase, EC 1.1.1.205
   H(+) + NADH(2-) + 5'-xanthylate(2-) ⇌ IMP(2-) + H2O + NAD(+)  (intracellular)
   Genes: O3O_18775
   KEGG R01130

41. IMP:diphosphate phospho-D-ribosyltransferase, EC 2.4.2.8
   hypoxanthine + 5-phosphoribosyl diphosphate ⇌ diphosphate(3-) + IMP(2-)  (intracellular)
   Genes: O3O_04445
   KEGG R01132

42. Inosine 5'-triphosphate pyrophosphohydrolase, EC 3.6.1.-, 3.6.1.19, 3.6.1.8
   H2O + ITP(3-) ⇌ H(+) + diphosphate(3-) + IMP(2-)  (intracellular)
   Genes: O3O_20045 or O3O_20970
   KEGG R00720

43. IMP 1,2-hydrolase (decyclizing), EC 2.1.2.3, 3.5.4.10
   IMP(2-) + H2O ⇌ 5-formamido-1-(5-phospho-D-ribosyl)imidazole-4-carboxamide(2-)  (intracellular)
   Genes: O3O_01520
   KEGG R01127

44. 10-Formyltetrahydrofolate:5'-phosphoribosyl-5-amino-4-imidazolecarboxamide formyltransferase, EC 2.1.2.3
   10-formyltetrahydrofolate(2-) + 5-amino-1-(5-phospho-D-ribosyl)imidazole-4-carboxamide(2-) ⇌ 5-formamido-1-(5-phospho-D-ribosyl)imidazole-4-carboxamide(2-) + (6S)-5,6,7,8-tetrahydrofolate  (intracellular)
   Genes: O3O_01520 or O3O_14935 or O3O_18730
   KEGG R04560

45. 5-formaminoimidazole-4-carboxamide-1-beta-D-ribofuranosyl 5'-monophosphate synthetase, EC 6.3.4.-
   ATP + 5-amino-1-(5-phospho-D-ribosyl)imidazole-4-carboxamide(2-) + formate ⇌ 5-formamido-1-(5-phospho-D-ribosyl)imidazole-4-carboxamide(2-) + ADP + phosphate  (intracellular)
   Genes: O3O_01520
   KEGG R06975

46. 10-Formyltetrahydrofolate:5'-phosphoribosylglycinamide formyltransferase, EC 2.1.2.2
   H(+) + N(2)-formyl-N(1)-(5-phospho-D-ribosyl)glycinamide(2-) + (6S)-5,6,7,8-tetrahydrofolate ⇌ 10-formyltetrahydrofolate(2-) + N(1)-(5-phospho-D-ribosyl)glycinamide(1-)  (intracellular)
   Genes: O3O_14935 or O3O_18730 or O3O_01520
   KEGG R04325

47. 5-Phospho-D-ribosylamine:glycine ligase (ADP-forming), EC 6.3.4.13
   H(+) + N(1)-(5-phospho-D-ribosyl)glycinamide(1-) + ADP + phosphate ⇌ glycine + ATP + 5-phosphonato-D-ribosylaminium(1-)  (intracellular)
   Genes: O3O_01515
   KEGG R04144

48. 5'-Inosinate phosphoribohydrolase, EC 3.2.2.12
   hypoxanthine + D-ribose 5-phosphate ⇌ IMP(2-) + H2O  (intracellular)
   Genes: O3O_04445
   KEGG R01128

49. AMP:diphosphate phospho-D-ribosyltransferase, EC 2.4.2.7, 2.4.2.8
   adenine + 5-phosphoribosyl diphosphate ⇌ diphosphate(3-) + AMP  (intracellular)
   Genes: O3O_06150
   KEGG R00190

50. Xanthosine-5'-phosphate:ammonia ligase (AMP-forming), EC 6.3.4.1, 6.3.5.2
   2 H(+) + diphosphate(3-) + GMP(3-) + AMP ⇌ NH4(+) + 5'-xanthylate(2-) + ATP  (intracellular)
   Genes: O3O_18770
   KEGG R01230

51. Adenine aminohydrolase, EC 3.5.4.2
   H(+) + adenine + H2O ⇌ NH4(+) + hypoxanthine  (intracellular)
   Genes: O3O_25405
   KEGG R01244

52. inosine:phosphate alpha-D-ribosyltransferase, EC 2.4.2.1, 2.4.2.15, 2.4.2.44
   hypoxanthine + alpha-D-ribose 1-phosphate(2-) ⇌ inosine + phosphate  (intracellular)
   Genes: O3O_03755
   KEGG R01863

53. Inosine ribohydrolase, EC 3.2.2.1, 3.2.2.2, 3.2.2.8
   H2O + inosine ⇌ hypoxanthine + beta-D-ribose  (intracellular)
   Genes: O3O_17000
   KEGG R01770

54. Guanosine ribohydrolase, EC 3.2.2.1, 3.2.2.2, 3.2.2.8
   H2O + guanosine ⇌ guanine + beta-D-ribose  (intracellular)
   Genes: O3O_17000
   KEGG R01677

55. Adenosine ribohydrolase, EC 3.2.2.1, 3.2.2.7, 3.2.2.8
   H2O + adenosine ⇌ adenine + beta-D-ribose  (intracellular)
   Genes: O3O_17000 or O3O_03755
   KEGG R01245

56. AMP phosphoribohydrolase, EC 3.2.2.4
   adenine + D-ribose 5-phosphate ⇌ AMP + H2O  (intracellular)
   Genes: O3O_15980
   KEGG R00182

57. Adenosine:phosphate alpha-D-ribosyltransferase, EC 2.4.2.1, 2.4.2.28
   adenosine + phosphate ⇌ adenine + alpha-D-ribose 1-phosphate(2-)  (intracellular)
   Genes: O3O_03755 or O3O_17000
   KEGG R01561

58. Deoxyadenosine:orthophosphate ribosyltransferase, EC 2.4.2.1, 2.4.2.4
   adenine + 2-deoxy-alpha-D-ribose 1-phosphate(2-) ⇌ 2'-deoxyadenosine + phosphate  (intracellular)
   Genes: O3O_03755
   KEGG R02557

59. ATP:deoxyadenosine 5'-phosphotransferase, EC 2.7.1.74, 2.7.1.76
   H(+) + dAMP + ADP ⇌ ATP + 2'-deoxyadenosine  (intracellular)
   Genes: O3O_03700 or O3O_06205 or O3O_17590 or O3O_19840
   KEGG R02089

60. D-Ribose 1,5-phosphomutase, EC 5.4.2.2, 5.4.2.7
   alpha-D-ribose 1-phosphate(2-) ⇌ D-ribose 5-phosphate  (intracellular)
   Genes: O3O_03750 or O3O_07100
   KEGG R01057

61. ATP:D-ribose-5-phosphate diphosphotransferase, EC 2.7.6.1
   H(+) + AMP + 5-phosphoribosyl diphosphate ⇌ ATP + D-ribose 5-phosphate  (intracellular)
   Genes: O3O_11000
   KEGG R01049

62. ADP-ribose ribophosphohydrolase, EC 3.6.1.-, 3.6.1.13, 3.6.1.21, 3.6.1.53
   H2O + ADP-D-ribose ⇌ 2 H(+) + AMP + D-ribose 5-phosphate  (intracellular)
   Genes: O3O_21870 or O3O_23565
   KEGG R01054

63. Xanthosine:orthophosphate ribosyltransferase, EC 2.4.2.-, 2.4.2.1
   9H-xanthine + alpha-D-ribose 1-phosphate(2-) ⇌ xanthosine + phosphate  (intracellular)
   Genes: O3O_03755 or O3O_18280
   KEGG R02297

64. Xanthosine 5'-phosphate phosphohydrolase, EC 3.1.3.5
   H2O + 5'-xanthylate(2-) ⇌ xanthosine + phosphate  (intracellular)
   Genes: O3O_03700 or O3O_06205 or O3O_17590 or O3O_19840
   KEGG R02719

65. guanosine:phosphate alpha-D-ribosyltransferase, EC 2.4.2.1, 2.4.2.15
   guanine + alpha-D-ribose 1-phosphate(2-) ⇌ guanosine + phosphate  (intracellular)
   Genes: O3O_03755
   KEGG R02147

66. Guanosine 5'-monophosphate phosphohydrolase, EC 3.1.3.1, 3.1.3.2, 3.1.3.25, 3.1.3.31, 3.1.3.5, 3.1.3.6, 3.6.1.11
   guanosine + phosphate ⇌ GMP(3-) + H2O  (intracellular)
   Genes: O3O_03700 or O3O_06205 or O3O_17590 or O3O_19840
   KEGG R01227

67. ATP:guanosine 5'-phosphotransferase, EC 2.7.1.73
   H(+) + GMP(3-) + ADP ⇌ ATP + guanosine  (intracellular)
   Genes: O3O_06190
   KEGG R01228

68. GMP:diphosphate 5-phospho-alpha-D-ribosyltransferase, EC 2.4.2.22, 2.4.2.7, 2.4.2.8
   guanine + 5-phosphoribosyl diphosphate ⇌ diphosphate(3-) + GMP(3-)  (intracellular)
   Genes: O3O_04445 or O3O_05105 or O3O_06150
   KEGG R01229

69. GTP diphosphohydrolase (diphosphate-forming), EC 3.5.4.25, 3.6.1.19, 3.6.1.55, 3.6.1.8, 3.6.1.9
   H2O + GTP ⇌ H(+) + diphosphate(3-) + GMP(3-)  (intracellular)
   Genes: O3O_20045 or O3O_20970
   KEGG R00426

70. XMP:pyrophosphate phosphoribosyltransferase, EC 2.4.2.22, 2.4.2.8
   9H-xanthine + 5-phosphoribosyl diphosphate ⇌ diphosphate(3-) + 5'-xanthylate(2-)  (intracellular)
   Genes: O3O_04445 or O3O_05105
   KEGG R02142

71. Deoxyguanosine 5'-triphosphate:DNA deoxynucleotidyltransferase (DNA-directed), EC 2.7.7.7
   diphosphate(3-) + DNA ⇌ dGTP(3-) + DNA  (intracellular)
   Genes: O3O_00765 or O3O_03050 or O3O_03690 or O3O_04730 or O3O_04870 or O3O_06155 or O3O_06905 or O3O_10235 or O3O_14895 or O3O_25610
   KEGG R00376

72. ATP:dGDP phosphotransferase, EC 2.7.4.6
   H(+) + ATP + dGDP ⇌ dGTP(3-) + ADP  (intracellular)
   Genes: O3O_18825 or O3O_13780 or O3O_14965
   KEGG R01857

73. 2'-Deoxyguanosine 5'-triphosphate:oxydized-thioredoxin 2'-oxidoreductase, EC 1.17.4.2
   thioredoxin + GTP ⇌ thioredoxin disulfide + H2O + dGTP(3-)  (intracellular)
   Genes: O3O_02935
   KEGG R02020

74. dGTP:pyruvate 2-O-phosphotransferase, EC 2.7.1.40
   pyruvate + dGTP(3-) ⇌ H(+) + dGDP + phosphoenolpyruvate  (intracellular)
   Genes: O3O_13780 or O3O_14965 or O3O_18825
   KEGG R01858

75. ATP:sulfate adenylyltransferase, EC 2.7.7.4
   H(+) + ATP + sulfate ⇌ diphosphate(3-) + adenosine 5'-phosphosulfate  (intracellular)
   Genes: O3O_19875 or O3O_19880
   KEGG R00529

76. ATP:adenylylsulfate 3'-phosphotransferase, EC 2.7.1.25
   H(+) + 3'-phosphoadenosine-5'-phosphosulfate + ADP ⇌ adenosine 5'-phosphosulfate + ATP  (intracellular)
   Genes: O3O_19870 or O3O_02825
   KEGG R00509

77. XTP pyrophosphohydrolase, EC 3.6.1.-, 3.6.1.19
   H(+) + diphosphate(3-) + 5'-xanthylate(2-) ⇌ XTP(3-) + H2O  (intracellular)
   Genes: O3O_20970
   KEGG R02720

78. ATP diphosphohydrolase (diphosphate-forming), EC 3.6.1.8, 6.5.1.1, 6.5.1.3
   H2O + ATP ⇌ H(+) + diphosphate(3-) + AMP  (intracellular)
   Genes: O3O_20045
   KEGG R00087

79. 2'-Deoxyinosine-5'-triphosphate pyrophosphohydrolase, EC 3.6.1.-, 3.6.1.19
   dITP + H2O ⇌ H(+) + diphosphate(3-) + dIMP  (intracellular)
   Genes: O3O_20970
   KEGG R03531

80. GTP diphosphate-lyase (cyclizing; 3',5'-cyclic-GMP-forming), EC 4.6.1.1, 4.6.1.2
   diphosphate(3-) + 3',5'-cyclic GMP(1-) ⇌ GTP  (intracellular)
   Genes: O3O_00490
   KEGG R00434

81. 1-(5'-Phosphoribosyl)-5-amino-4-imidazolecarboxamide:pyrophosphate phosphoribosyltransferase, EC 2.4.2.7
   5-phosphoribosyl diphosphate + 5-amino-4-imidazolecarboxyamide ⇌ diphosphate(3-) + 5-amino-1-(5-phospho-D-ribosyl)imidazole-4-carboxamide(2-)  (intracellular)
   Genes: O3O_06150
   KEGG R04378

82. 1-(5'-Phosphoribosyl)-5-amino-4-(N-succinocarboxamide)-imidazole AMP-lyase, EC 4.3.2.2
   (2S)-2-[5-amino-1-(5-O-phosphonato-beta-D-ribosyl)imidazole-4-carboxamido]succinate ⇌ 5-amino-1-(5-phospho-D-ribosyl)imidazole-4-carboxamide(2-) + fumarate(2-)  (intracellular)
   Genes: O3O_10715
   KEGG R04559

83. Guanine aminohydrolase, EC 3.5.4.3
   H(+) + H2O + guanine ⇌ NH4(+) + 9H-xanthine  (intracellular)
   Genes: O3O_20595
   KEGG R01676

84. hypoxanthine:NAD+ oxidoreductase, EC 1.1.1.204, 1.17.1.4
   H2O + hypoxanthine + NAD(+) ⇌ H(+) + NADH(2-) + 9H-xanthine  (intracellular)
   Genes: O3O_05220 or O3O_05225 or O3O_05230 or O3O_20510 or O3O_20515 or O3O_20520
   KEGG R01768

85. (S)-Ureidoglycolate:NAD+ oxidoreductase, EC 1.1.1.154
   H(+) + NADH(2-) + oxalurate ⇌ (-)-ureidoglycolate + NAD(+)  (intracellular)
   Genes: O3O_06380
   KEGG R02935

86. xanthine:NAD+ oxidoreductase, EC 1.1.1.204, 1.17.1.4
   H(+) + NADH(2-) + 7,9-dihydro-1H-purine-2,6,8(3H)-trione ⇌ 9H-xanthine + H2O + NAD(+)  (intracellular)
   Genes: O3O_05220 or O3O_05225 or O3O_05230 or O3O_20510 or O3O_20515 or O3O_20520
   KEGG R02103

87. Hypoxanthine:oxygen oxidoreductase, EC 1.17.1.4, 1.17.3.2, 1.2.3.11
   H2O + hypoxanthine + dioxygen ⇌ 9H-xanthine + hydrogen peroxide  (intracellular)
   Genes: O3O_05220 or O3O_05225 or O3O_05230 or O3O_20510 or O3O_20515 or O3O_20520
   KEGG R01769

88. Xanthine:oxygen oxidoreductase, EC 1.17.3.2
   hydrogen peroxide + 7,9-dihydro-1H-purine-2,6,8(3H)-trione ⇌ 9H-xanthine + H2O + dioxygen  (intracellular)
   Genes: O3O_05220 or O3O_05225 or O3O_05230 or O3O_20510 or O3O_20515 or O3O_20520
   KEGG R02107

89. (S)-Ureidoglycolate:NADP+ oxidoreductase, EC 1.1.1.154
   H(+) + oxalurate + NADPH ⇌ (-)-ureidoglycolate + NADP(+)  (intracellular)
   Genes: O3O_06380
   KEGG R02936

90. ATP:GDP phosphotransferase, EC 2.7.4.6, 2.7.4.8
   H(+) + GTP + ADP ⇌ ATP + GDP(2-)  (intracellular)
   Genes: O3O_18825 or O3O_13780 or O3O_14965
   KEGG R00330

91. 1-(5-Phosphoribosyl)-5-amino-4-carboxyimidazole:L-aspartate ligase (ADP-forming), EC 6.3.2.6
   H(+) + (2S)-2-[5-amino-1-(5-O-phosphonato-beta-D-ribosyl)imidazole-4-carboxamido]succinate + ADP + phosphate ⇌ ATP + L-aspartate(1-) + 5-amino-1-(5-phosphonato-D-ribosyl)imidazole-4-carboxylate  (intracellular)
   Genes: O3O_18595
   KEGG R04591

92. 5-carboxyamino-1-(5-phospho-D-ribosyl)imidazole carboxymutase, EC 5.4.99.18
   5-amino-1-(5-phosphonato-D-ribosyl)imidazole-4-carboxylate ⇌ 5-carboxylatoamino-1-(5-O-phosphonato-D-ribosyl)imidazole(3-)  (intracellular)
   Genes: O3O_06410
   KEGG R07405

93. ATP:ADP phosphatransferase, EC 2.4.2.12, 2.7.4.6, 3.6.4.10
   ATP + ADP ⇌ ATP + ADP  (intracellular)
   Genes: O3O_18825 or O3O_13780 or O3O_14965
   KEGG R00124

94. ATP:AMP phosphotransferase, EC 2.7.4.3
   AMP + ATP ⇌ 2 ADP  (intracellular)
   Genes: O3O_06175
   KEGG R00127

95. ATP:IDP phosphotransferase, EC 2.7.4.6
   H(+) + ATP + IDP ⇌ ITP(3-) + ADP  (intracellular)
   Genes: O3O_18825
   KEGG R00722

96. Allantoin amidohydrolase, EC 3.5.2.5
   H2O + Allantoin ⇌ H(+) + allantoate  (intracellular)
   Genes: O3O_06355
   KEGG R02424, R02425

97. 5-hydroxyisourate amidohydrolase, EC 3.5.2.17
   H(+) + 5-hydroxy-2-oxo-4-ureido-2,5-dihydro-1H-imidazole-5-carboxylate ⇌ 5-hydroxyisouric acid + H2O  (intracellular)
   Genes: O3O_15865
   KEGG R06601

98. guanosine 3'-diphosphate 5'-triphosphate 5'-phosphohydrolase, EC 3.6.1.11, 3.6.1.40
   2 H(+) + guanosine 3',5'-bis(diphosphate) + phosphate ⇌ H(+) + guanosine 3'-diphosphate 5'-triphosphate + H2O  (intracellular)
   Genes: O3O_00365 or O3O_18740
   KEGG R03409

99. ATP:GTP 3'-diphosphotransferase, EC 2.7.6.5
   H(+) + AMP + guanosine 3'-diphosphate 5'-triphosphate ⇌ ATP + GTP  (intracellular)
   Genes: O3O_20060
   KEGG R00429

100. P1,P4-bis(5'-adenosyl)-tetraphosphate nucleotidebisphosphohydrolase, EC 3.6.1.41
   2 H(+) + 2 ADP ⇌ P(1),P(4)-bis(5'-adenosyl) tetraphosphate(4-) + H2O  (intracellular)
   Genes: O3O_04085
   KEGG R00125

101. 2',3'-Cyclic GMP 3'-nucleotidohydrolase, EC 3.1.4.16
   H2O + 2',3'-cyclic GMP ⇌ H(+) + 3'-GMP  (intracellular)
   Genes: O3O_02820
   KEGG R05135

102. 2',3'-Cyclic AMP 3'-nucleotidohydrolase, EC 3.1.4.16
   H2O + 2',3'-cyclic AMP ⇌ H(+) + 3'-AMP  (intracellular)
   Genes: O3O_02820
   KEGG R03537

103. ATP phosphohydrolase, EC 3.6.3.6
   H2O + ATP ⇌ H(+) + ADP + phosphate  (intracellular)
   Genes: O3O_20045
   KEGG R00086

104. ATP:dIDP phosphotransferase, EC 2.7.4.6
   dIDP + ATP ⇌ dITP + ADP  (intracellular)
   Genes: O3O_18825
   KEGG R03530

105. ATP:adenosine 5'-phosphotransferase, EC 2.7.1.20, 2.7.1.74
   H(+) + AMP + ADP ⇌ adenosine + ATP  (intracellular)
   Genes: O3O_03700 or O3O_06205 or O3O_17590 or O3O_19840
   KEGG R00185

106. Adenosine 5'-monophosphate phosphohydrolase, EC 3.1.3.1, 3.1.3.2, 3.1.3.31, 3.1.3.5, 3.1.3.6, 3.6.1.11, 3.6.1.5, 3.6.1.9
   adenosine + phosphate ⇌ AMP + H2O  (intracellular)
   Genes: O3O_03700 or O3O_06205 or O3O_17590 or O3O_19840
   KEGG R00183

Genes: O3O_13780, O3O_14965, O3O_18825, O3O_13915, O3O_11000, O3O_03750, O3O_07100, O3O_17325, O3O_17330, O3O_19470, O3O_19475, O3O_06370, O3O_06375, O3O_06380, O3O_17700, O3O_01515, O3O_14935, O3O_18730, O3O_01520, O3O_18725, O3O_10715, O3O_18595, O3O_22535, O3O_00490, O3O_01420, O3O_01425, O3O_23125, O3O_25075, O3O_02935, O3O_00765, O3O_03050, O3O_03690, O3O_04730, O3O_04870, O3O_06155, O3O_06905, O3O_10235, O3O_14895, O3O_25610, O3O_06175, O3O_02625, O3O_03700, O3O_06205, O3O_17590, O3O_19840, O3O_06150, O3O_13515, O3O_03755, O3O_15980, O3O_18280, O3O_06190, O3O_25405, O3O_04345, O3O_18775, O3O_18770, O3O_04445, O3O_17000, O3O_05105, O3O_25070, O3O_20595, O3O_06355, O3O_06325, O3O_15865, O3O_00365, O3O_18740, O3O_20060, O3O_04085, O3O_19875, O3O_19880, O3O_19870, O3O_02825, O3O_05220, O3O_05225, O3O_05230, O3O_20510, O3O_20515, O3O_20520, O3O_19020, O3O_20045, O3O_20970, O3O_02820, O3O_04620, O3O_21870, O3O_23565, O3O_05415, O3O_06400, O3O_20550, O3O_06405, O3O_06410

Subsystem: Purine metabolism